One subsystem of 1852390.3 (emmamglass/ProbioticsAndWomensHealth), a genome-scale metabolic model of Corynebacterium fournieri: 3 reactions and 3 genes.
The model file names no subsystems; reactions are grouped by the subsystem or pathway that their identifiers have in BiGG, VMH, KEGG or MetaCyc, so a group may be only a fragment of its pathway.
Identifiers like cuv:CUREI_10010 are KEGG genes, often of other species, which seem to stand in for this genome's matching genes.

1. Acetate Kinase (Ec:2.7.2.1), EC 2.7.2.15
   ATP + Acetate <-> ADP + Acetylphosphate  (cytosol)
   Genes: cuv:CUREI_10010

2. Acetyl-Coa:Phosphate Acetyltransferase, EC 2.3.1.8
   Phosphate + Acetyl-CoA <-> CoA + Acetylphosphate  (cytosol)
   Genes: cuv:CUREI_10015

3. (5-L-Glutamyl)-Peptide:Taurine 5-Glutamyltransferase, EC 2.3.2.2
   Taurine + (5-L-Glutamyl)-peptide <-> 5-Glutamyl-taurine + Peptide  (cytosol)
   Genes: hpaz:K756_11830

Genes: cuv:CUREI_10010, cuv:CUREI_10015, hpaz:K756_11830

Subsystem: Taurine and hypotaurine metabolism